Cardiolipin Biosynthesis CL(10:0/18:1(9Z)/20:0/20:1(11Z)) (SMP0004981, PW005779)

Organism: Saccharomyces cerevisiae
Category: Metabolite Pathway / Metabolic

Summary
The biosynthesis of cardiolipin (CL) begins in the endoplasmic reticulum. Glycerone phosphate interacts with an NADPH resulting in the release of NADP and glycerol 3-phosphate. Glycerol 3-phosphate reacts with glycerol-3-phosphate O-acyltransferase resulting in the release of 1-acyl-sn-glycerol 3-phosphate (lysophosphatidic acid or LysoPA). The resulting compound reacts with an acyl-CoA via lysophosphatidate acyltransferase, resulting in the release of a phosphatidic acid (PA or 1,2-diacyl-sn-glycerol 3-phosphate). Phosphatidic acid is transported to the mitochondrial outer membrane. Once in, it gets transported into the mitochondrial inner membrane. The phosphatidic acid reacts with cytidine triphosphate through a phosphatidate cytidyltransferase resulting in the release of a CDP-diacylglycerol (CDP-DG). The resulting compound reacts with a glycerol 3-phosphate through a CDP-diacylglycerol-glycerol-3-phosphate 3-phosphatidyltransferase resulting in the release of cytidine monophosphate and phosphatidylglycerophosphate (PGP). PGP reacts with phosphatidylglycerophosphatase GEP4 resulting in the release of phosphatidylglycerol (PG). PG reacts with a CDP-DG through a cardiolipin synthase resulting in the release of CL and cytidine monophosphate. Cardiolipin remodelling begins with the removal of an acyl chain to form 1-monolysocardiolipin (1-MLCL) via the lipase Cld1p. This is followed by the enzyme Taz1p transferring an acyl chain from a phospholipid (e.g. phosphatidylcholine) to reform cardiolipin.

Proteins
Glycerol-3-phosphate O-acyltransferase 2 (GPT2, P36148); Glycerol-3-phosphate O-acyltransferase 1 (SCT1, P32784); acyl-CoA:lyso-phospholipid acyltransferase (ALE1, Q08548); Probable 1-acyl-sn-glycerol-3-phosphate acyltransferase (SLC1, P33333); Lipase 4 (TGL4, P36165); Lysophosphatidic acid:oleoyl-CoA acyltransferase 1 (LOA1, Q06508); Lipase 5 (TGL5, Q12043); CDP-diacylglycerol--glycerol-3-phosphate 3-phosphatidyltransferase (PGS1, P25578); Phosphatidate cytidylyltransferase, mitochondrial (TAM41, P53230); Phosphatidylglycerophosphatase GEP4, mitochondrial (GEP4, P38812); Protein UPS1, mitochondrial (UPS1, Q05776); Mitochondrial distribution and morphology protein 34 (MDM34, P53083); Phosphatidate cytidylyltransferase (CDS1, P38221); Mitochondrial distribution and morphology protein 35 (MDM35, O60200); Maintenance of mitochondrial morphology protein 1 (MMM1, P41800); Mitochondrial distribution and morphology protein 10 (MDM10, P18409); Mitochondrial distribution and morphology protein 12 (MDM12, Q92328); Cardiolipin synthase (CMP-forming) (CRD1, Q07560); lipase Cldp1 (CENPK1137D_3078, N1P9W4); transacylase Taz1p (CENPK1137D_1833, N1NWI7)

Metabolites
(2E)-Hexadecenoyl-CoA; 1-MLCL(0:0/16:0/16:0/16:0); 1-palmitoylglycerol 3-phosphate; 2-MLCL(16:0/16:0/16:0/0:0); CDP-DG(10:0/18:1(9Z)); CDP-DG(20:0/20:1(11Z)); CL(10:0/18:1(9Z)/20:0/20:1(11Z)); Coenzyme A; Cytidine monophosphate; Cytidine triphosphate; Glycerol 3-phosphate; Glycerone phosphate; Hydrogen Ion; NADP; NADPH; PA(10:0/18:1(9Z)); PG(16:0/16:0); PGP(16:0/16:0); Palmityl-CoA; Phosphate; Pyrophosphate; Water

Steps
1. Hydrogen Ion + Glycerone phosphate + NADPH => NADP + Glycerol 3-phosphate
2. (2E)-Hexadecenoyl-CoA + Glycerol 3-phosphate => Coenzyme A + 1-palmitoylglycerol 3-phosphate; enzyme: Glycerol-3-phosphate O-acyltransferase (GPT2, SCT1)
3. Palmityl-CoA + 1-palmitoylglycerol 3-phosphate => Coenzyme A + PA(10:0/18:1(9Z)); enzyme: oleoyl-CoA: lysophosphatidate acyltransferase (LOA1, ALE1, TGL4, SLC1, TGL5)
4. Transport: PA(10:0/18:1(9Z)) [Mitochondrial Outer Membrane] => PA(10:0/18:1(9Z)) [Inner Membrane]; transporter: Ups1/Mdm35p heterodimer (UPS1, MDM35)
5. Transport: PA(10:0/18:1(9Z)) [Endoplasmic Reticulum] => PA(10:0/18:1(9Z)) [Mitochondrial Outer Membrane]; transporter: ERMES COMPLEX (MMM1, MDM12, MDM10, MDM34)
6. Cytidine triphosphate + Hydrogen Ion + PA(10:0/18:1(9Z)) => CDP-DG(10:0/18:1(9Z)) + Pyrophosphate; enzyme: Phosphatidate cytidylyltransferase (CDS1, TAM41); EC 2.7.7.41
7. CDP-DG(10:0/18:1(9Z)) + Glycerol 3-phosphate => Cytidine monophosphate + PGP(16:0/16:0) + Hydrogen Ion; enzyme: CDP-diacylglycerol--glycerol-3-phosphate 3-phosphatidyltransferase (PGS1); EC 2.7.8.5
8. Water + PGP(16:0/16:0) => PG(16:0/16:0) + Phosphate; enzyme: Phosphatidylglycerophosphatase GEP4, mitochondrial (GEP4); EC 3.1.3.27
9. CDP-DG(20:0/20:1(11Z)) + PG(16:0/16:0) => Cytidine monophosphate + Hydrogen Ion + CL(10:0/18:1(9Z)/20:0/20:1(11Z)); enzyme: Cardiolipin synthase (CMP-forming) (CRD1); EC 2.7.8.41
10. CL(10:0/18:1(9Z)/20:0/20:1(11Z)) => CL(10:0/18:1(9Z)/20:0/20:1(11Z)) (the change is not specified)
11. CL(10:0/18:1(9Z)/20:0/20:1(11Z)) => 1-MLCL(0:0/16:0/16:0/16:0); enzyme: lipase Cldp1 (CENPK1137D_3078)
12. 1-MLCL(0:0/16:0/16:0/16:0) => 2-MLCL(16:0/16:0/16:0/0:0)
13. 2-MLCL(16:0/16:0/16:0/0:0) => 2-MLCL(16:0/16:0/16:0/0:0) (the change is not specified)
14. 2-MLCL(16:0/16:0/16:0/0:0) => CL(10:0/18:1(9Z)/20:0/20:1(11Z)); enzyme: transacylase Taz1p (CENPK1137D_1833)

References
PMID 8196651, PMID 7961476, PMID 15210723, PMID 7476212, PMID 8789261, PMID 9169874, PMID 11544256, PMID 8196765, PMID 24374639, PMID 7608137, PMID 1332308, PMID 8972579, PMID 8203164